# Protein export - Pasteurella multocida subsp. multocida HN06
KEGG pathway pmv03060
Organism: Pasteurella multocida subsp. multocida HN06 (Prokaryotes > Bacteria > other Gammaproteobacteria > Pasteurella)
The steps and any description are KEGG's general ones. This genome's genes are matched to them by orthology.
Class: Genetic Information Processing > Folding, sorting and degradation

## Genes
- secY (PMCN06_1652): preprotein translocase subunit SecY [K03076]
- secE (PMCN06_2026): preprotein translocase subunit SecE [K03073]
- secG (PMCN06_1091): preprotein translocase subunit SecG [K03075]
- secD (PMCN06_1069): preprotein translocase subunit SecD [K03072]
- secF (PMCN06_1070): preprotein translocase subunit SecF [K03074]
- yajC (PMCN06_1068): preprotein translocase subunit YajC [K03210]
- yidC (PMCN06_2298): putative inner membrane protein translocase component YidC [K03217]
- secA (PMCN06_2244): preprotein translocase subunit SecA [K03070; EC 7.4.2.8]
- secB (PMCN06_1691): preprotein translocase subunit SecB [K03071]
- ffh (PMCN06_2280): signal recognition particle protein [K03106; EC 3.6.5.4]
- ftsY (PMCN06_1786): cell division protein FtsY [K03110]
- tatA (PMCN06_2169): twin arginine translocase protein A [K03116]
- tatB (PMCN06_2168): sec-independent translocase [K03117]
- tatC (PMCN06_2167): crossover junction endoribonuclease subunit C [K03118]
- lepB (PMCN06_1245): signal peptidase I [K03100; EC 3.4.21.89]
- lspA (PMCN06_2195): lipoprotein signal peptidase [K03101; EC 3.4.23.36]
